Pathway: Microbial metabolism in diverse environments - Capnocytophaga leadbetteri
KEGG pathway clk01120
Organism: Capnocytophaga leadbetteri (Prokaryotes > Bacteria > Bacteroidota > Capnocytophaga)
Derived from the reference map by orthology, which does not show that the pathway is active here.
Class: Pathway map

[Pentose phosphate pathway, non-oxidative phase, fructose-6P => ribose-5P (module M00007, complete in this genome)]
(1) D-Fructose 6-phosphate + D-Glyceraldehyde 3-phosphate <=> D-Erythrose 4-phosphate + D-Xylulose 5-phosphate (R01067, EC 2.2.1.1). Catalysed by transketolase: CGC53_09595, CGC53_10760.
(2) D-Erythrose 4-phosphate + D-Fructose 6-phosphate <=> Sedoheptulose 7-phosphate + D-Glyceraldehyde 3-phosphate. Sedoheptulose 7-phosphate + D-Glyceraldehyde 3-phosphate <=> D-Erythrose 4-phosphate + D-Fructose 6-phosphate (R08575, EC 2.2.1.2). Catalysed by transaldolase: fsa (CGC53_04490).
(3) Sedoheptulose 7-phosphate + D-Glyceraldehyde 3-phosphate <=> D-Ribose 5-phosphate + D-Xylulose 5-phosphate (R01641, EC 2.2.1.1). Catalysed by transketolase: CGC53_09595, CGC53_10760.
(4) D-Xylulose 5-phosphate <=> D-Ribulose 5-phosphate. D-Ribulose 5-phosphate <=> D-Xylulose 5-phosphate (R01529, EC 5.1.3.1). Catalysed by ribulose-phosphate 3-epimerase: CGC53_08040.
(5) D-Ribulose 5-phosphate <=> D-Ribose 5-phosphate. D-Ribose 5-phosphate <=> D-Ribulose 5-phosphate (R01056, EC 5.3.1.6). Catalysed by ribose 5-phosphate isomerase B: rpiB (CGC53_05950).

[Phosphate acetyltransferase-acetate kinase pathway, acetyl-CoA => acetate (module M00579, complete in this genome)]
(1) Acetyl-CoA <=> Acetyl phosphate. Acetyl-CoA + Orthophosphate <=> CoA + Acetyl phosphate (R00230, EC 2.3.1.8). Catalysed by phosphate acetyltransferase: CGC53_00590.
(2) Acetyl phosphate <=> Acetate. ATP + Acetate <=> ADP + Acetyl phosphate (R00315, EC 2.7.2.1). Catalysed by acetate kinase: CGC53_00595.

[Reductive pentose phosphate cycle (Calvin cycle) (module M00165, partly present)]
(1) CO2 + D-Ribulose 1,5-bisphosphate <=> 3-Phospho-D-glycerate. Reaction R00024. No gene is listed for this step.
(2) 3-Phospho-D-glycerate <=> 3-Phospho-D-glyceroyl phosphate. ATP + 3-Phospho-D-glycerate <=> ADP + 3-Phospho-D-glyceroyl phosphate (R01512, EC 2.7.2.3). Catalysed by phosphoglycerate kinase: pgk (CGC53_07420).
(3) 3-Phospho-D-glyceroyl phosphate <=> D-Glyceraldehyde 3-phosphate. D-Glyceraldehyde 3-phosphate + Orthophosphate + NAD+ <=> 3-Phospho-D-glyceroyl phosphate + NADH + H+ (R01061, EC 1.2.1.12). Catalysed by glyceraldehyde 3-phosphate dehydrogenase (phosphorylating): gap (CGC53_02475).
(4) D-Glyceraldehyde 3-phosphate <=> Glycerone phosphate (R01015, EC 5.3.1.1). Catalysed by triosephosphate isomerase (TIM): CGC53_10150.
(5) D-Glyceraldehyde 3-phosphate + Glycerone phosphate <=> D-Fructose 1,6-bisphosphate. D-Fructose 1,6-bisphosphate <=> Glycerone phosphate + D-Glyceraldehyde 3-phosphate (R01068, EC 4.1.2.13). Catalysed by fructose-bisphosphate aldolase, class I: CGC53_06720; fructose-bisphosphate aldolase, class II: CGC53_00585.
(6) D-Fructose 1,6-bisphosphate <=> D-Fructose 6-phosphate. D-Fructose 1,6-bisphosphate + H2O <=> D-Fructose 6-phosphate + Orthophosphate (R00762, EC 3.1.3.11). Catalysed by fructose-1,6-bisphosphatase I: CGC53_05085.
(7) D-Fructose 6-phosphate + D-Glyceraldehyde 3-phosphate <=> D-Erythrose 4-phosphate + D-Xylulose 5-phosphate. Reaction R01067 (CGC53_09595, CGC53_10760), as in step 1 of module M00007.
(8) D-Erythrose 4-phosphate + Glycerone phosphate <=> Sedoheptulose 1,7-bisphosphate. Sedoheptulose 1,7-bisphosphate <=> Glycerone phosphate + D-Erythrose 4-phosphate (R01829, EC 4.1.2.13). Catalysed by fructose-bisphosphate aldolase, class I: CGC53_06720; fructose-bisphosphate aldolase, class II: CGC53_00585.
(9) From the product of step 7: D-Erythrose 4-phosphate + D-Fructose 6-phosphate <=> Sedoheptulose 7-phosphate + D-Glyceraldehyde 3-phosphate. Reaction R08575 (fsa), as in step 2 of module M00007.
(10) From the product of step 8: Sedoheptulose 1,7-bisphosphate <=> Sedoheptulose 7-phosphate. Reaction R01845. No gene is listed for this step.
(11) Sedoheptulose 7-phosphate + D-Glyceraldehyde 3-phosphate <=> D-Ribose 5-phosphate + D-Xylulose 5-phosphate. Reaction R01641 (CGC53_09595, CGC53_10760), as in step 3 of module M00007.
(12) D-Ribose 5-phosphate <=> D-Ribulose 5-phosphate. Reaction R01056 (rpiB), as in step 5 of module M00007.
(13) From the product of step 11: D-Xylulose 5-phosphate <=> D-Ribulose 5-phosphate. Reaction R01529 (CGC53_08040), as in step 4 of module M00007.
(14) D-Ribulose 5-phosphate <=> D-Ribulose 1,5-bisphosphate. Reaction R01523. No gene is listed for this step.

[Pentose phosphate pathway (Pentose phosphate cycle) (module M00004, partly present)]
(1) beta-D-Glucose 6-phosphate <=> D-Glucono-1,5-lactone 6-phosphate. Reaction R02736 or R10907. No gene is listed for this step.
(2) D-Glucono-1,5-lactone 6-phosphate <=> 6-Phospho-D-gluconate. D-Glucono-1,5-lactone 6-phosphate + H2O <=> 6-Phospho-D-gluconate (R02035, EC 3.1.1.31). Catalysed by 6-phosphogluconolactonase: CGC53_07585.
(3) 6-Phospho-D-gluconate <=> D-Ribulose 5-phosphate. Reaction R01528 or R10221. No gene is listed for this step.
(4) D-Ribulose 5-phosphate <=> D-Xylulose 5-phosphate. Reaction R01529 (CGC53_08040), as in step 4 of module M00007.
(5) From the product of step 3: D-Ribulose 5-phosphate <=> D-Ribose 5-phosphate. Reaction R01056 (rpiB), as in step 5 of module M00007.
(6) D-Ribose 5-phosphate + D-Xylulose 5-phosphate <=> Sedoheptulose 7-phosphate + D-Glyceraldehyde 3-phosphate. Reaction R01641 (CGC53_09595, CGC53_10760), as in step 3 of module M00007.
(7) Sedoheptulose 7-phosphate + D-Glyceraldehyde 3-phosphate <=> D-Erythrose 4-phosphate + D-Fructose 6-phosphate. Reaction R08575 (fsa), as in step 2 of module M00007.
(8) D-Erythrose 4-phosphate + D-Xylulose 5-phosphate <=> D-Fructose 6-phosphate + D-Glyceraldehyde 3-phosphate. Reaction R01067 (CGC53_09595, CGC53_10760), as in step 1 of module M00007.
(9) D-Fructose 6-phosphate <=> alpha-D-Glucose 6-phosphate. alpha-D-Glucose 6-phosphate <=> D-Fructose 6-phosphate (R13199, EC 5.3.1.9). Catalysed by glucose-6-phosphate isomerase: CGC53_05970.
(10) alpha-D-Glucose 6-phosphate <=> beta-D-Glucose 6-phosphate (R02739, EC 5.3.1.9). Catalysed by glucose-6-phosphate isomerase: CGC53_05970.

[Dissimilatory nitrate reduction, nitrate => ammonia (module M00530, partly present)]
(1) Nitrate <=> Nitrite. Nitrite + Acceptor + H2O <=> Nitrate + Reduced acceptor (R00798, EC 1.7.99.-). Catalysed by assimilatory nitrate reductase catalytic subunit: CGC53_00760.
(2) Nitrite <=> Ammonia. Ammonia + 2 H2O + 6 Ferricytochrome c <=> Nitrite + 6 Ferrocytochrome c + 6 H+ (R05712, EC 1.7.2.2). Catalysed by nitrite reductase (cytochrome c-552): CGC53_06865; cytochrome c nitrite reductase small subunit: nrfH (CGC53_06860).

[Further reactions]
Acetyl-CoA <=> Malonyl-CoA. ATP + Acetyl-CoA + HCO3- <=> ADP + Orthophosphate + Malonyl-CoA (R00742, EC 6.4.1.2). Catalysed by acetyl-CoA carboxylase, biotin carboxylase subunit: accC (CGC53_08600); acetyl-CoA carboxylase carboxyl transferase subunit alpha: CGC53_08855; acetyl-CoA carboxylase carboxyl transferase subunit beta: CGC53_04600; acetyl-CoA carboxylase biotin carboxyl carrier protein: accB (CGC53_08595).
(R)-Methylmalonyl-CoA <=> Succinyl-CoA (R00833, EC 5.4.99.2). Catalysed by methylmalonyl-CoA mutase: CGC53_10850.
Succinate <=> Fumarate. Quinone + Succinate <=> Hydroquinone + Fumarate (R02164, EC 1.3.5.1). Catalysed by succinate dehydrogenase flavoprotein subunit: sdhA (CGC53_02880); succinate dehydrogenase iron-sulfur subunit: CGC53_02870; succinate dehydrogenase cytochrome b subunit: CGC53_02885.
Fumarate <=> (S)-Malate. (S)-Malate <=> Fumarate + H2O (R01082, EC 4.2.1.2). Catalysed by fumarate hydratase, class II: fumC (CGC53_01500).
Oxaloacetate <=> (S)-Malate. (S)-Malate + NAD+ <=> Oxaloacetate + NADH + H+ (R00342, EC 1.1.1.37). Catalysed by malate dehydrogenase: CGC53_02230.
Succinate <=> Succinyl-CoA. ATP + Succinate + CoA <=> ADP + Orthophosphate + Succinyl-CoA (R00405, EC 6.2.1.5). Catalysed by succinyl-CoA synthetase alpha subunit: CGC53_01475; succinyl-CoA synthetase beta subunit: CGC53_08365.
2-Oxoglutarate <=> Isocitrate. Isocitrate + NADP+ <=> 2-Oxoglutarate + CO2 + NADPH + H+ (R00267, EC 1.1.1.42). Catalysed by isocitrate dehydrogenase: CGC53_09610.
Isocitrate <=> cis-Aconitate. Isocitrate <=> cis-Aconitate + H2O (R01900, EC 4.2.1.3). Catalysed by aconitate hydratase A / 2-methylisocitrate dehydratase: CGC53_09605.
cis-Aconitate <=> Citrate. Citrate <=> cis-Aconitate + H2O (R01325, EC 4.2.1.3). Catalysed by aconitate hydratase A / 2-methylisocitrate dehydratase: CGC53_09605.
Oxaloacetate + Acetyl-CoA <=> Citrate. Citrate + CoA <=> Acetyl-CoA + H2O + Oxaloacetate (R00351, EC 2.3.3.1). Catalysed by citrate synthase: CGC53_09615.
Isocitrate <=> Oxalosuccinate. Isocitrate + NADP+ <=> Oxalosuccinate + NADPH + H+ (R01899, EC 1.1.1.42). Catalysed by isocitrate dehydrogenase: CGC53_09610.
Oxalosuccinate <=> 2-Oxoglutarate. Oxalosuccinate <=> 2-Oxoglutarate + CO2 (R00268, EC 1.1.1.42). Catalysed by isocitrate dehydrogenase: CGC53_09610.
2-Oxoglutarate <=> L-Glutamate. L-Glutamate + NADP+ + H2O <=> 2-Oxoglutarate + Ammonia + NADPH + H+ (R00248, EC 1.4.1.4). Catalysed by glutamate dehydrogenase (NADP+): CGC53_06565.
Glycine <=> L-Serine. 5,10-Methylenetetrahydrofolate + Glycine + H2O <=> Tetrahydrofolate + L-Serine (R00945, EC 2.1.2.1). Catalysed by glycine hydroxymethyltransferase: glyA (CGC53_02525).
Hydroxypyruvate <=> D-Glycerate. D-Glycerate + NAD+ <=> Hydroxypyruvate + NADH + H+ (R01388, EC 1.1.1.29). Catalysed by glycerate dehydrogenase: CGC53_09205.
2-Phospho-D-glycerate <=> Phosphoenolpyruvate. 2-Phospho-D-glycerate <=> Phosphoenolpyruvate + H2O (R00658, EC 4.2.1.11). Catalysed by enolase 1/2/3: CGC53_08295.
Phenylacetic acid <=> Phenylacetyl-CoA. ATP + Phenylacetic acid + CoA <=> AMP + Diphosphate + Phenylacetyl-CoA (R02539, EC 6.2.1.30). Catalysed by phenylacetate-CoA ligase: CGC53_09180.
Phenylacetyl-CoA <=> 2-(1,2-Epoxy-1,2-dihydrophenyl)acetyl-CoA. Phenylacetyl-CoA + Oxygen + NADPH + H+ <=> 2-(1,2-Epoxy-1,2-dihydrophenyl)acetyl-CoA + H2O + NADP+ (R09838, EC 1.14.13.149). Catalysed by ring-1,2-phenylacetyl-CoA epoxidase subunit PaaE: CGC53_09565.
Formate + Tetrahydrofolate <=> 10-Formyltetrahydrofolate. Tetrahydrofolate + Formate + ATP <=> ADP + Orthophosphate + 10-Formyltetrahydrofolate (R00943, EC 6.3.4.3). Catalysed by formate--tetrahydrofolate ligase: CGC53_07590.
10-Formyltetrahydrofolate <=> 5,10-Methenyltetrahydrofolate. 5,10-Methenyltetrahydrofolate + H2O <=> 10-Formyltetrahydrofolate + H+ (R01655, EC 3.5.4.9). Catalysed by methylenetetrahydrofolate dehydrogenase (NADP+) / methenyltetrahydrofolate cyclohydrolase: CGC53_10155.
5,10-Methenyltetrahydrofolate <=> 5,10-Methylenetetrahydrofolate. 5,10-Methylenetetrahydrofolate + NADP+ <=> 5,10-Methenyltetrahydrofolate + NADPH (R01220, EC 1.5.1.5). Catalysed by methylenetetrahydrofolate dehydrogenase (NADP+) / methenyltetrahydrofolate cyclohydrolase: CGC53_10155.
5,10-Methylenetetrahydrofolate <=> 5-Methyltetrahydrofolate. 5-Methyltetrahydrofolate + NAD+ <=> 5,10-Methylenetetrahydrofolate + NADH + H+ (R07168, EC 1.5.1.54). Catalysed by methylenetetrahydrofolate reductase (NADH): metF (CGC53_03610).
(2R)-3-Sulfolactate <=> 3-Sulfopyruvate. (2R)-3-Sulfolactate + NAD+ <=> 3-Sulfopyruvate + NADH + H+ (R07136, EC 1.1.1.37). Catalysed by malate dehydrogenase: CGC53_02230.
L-Aspartate <=> 4-Phospho-L-aspartate. ATP + L-Aspartate <=> ADP + 4-Phospho-L-aspartate (R00480, EC 2.7.2.4). Catalysed by aspartate kinase: CGC53_08225; bifunctional aspartokinase / homoserine dehydrogenase 1: CGC53_03620.
4-Phospho-L-aspartate <=> L-Aspartate 4-semialdehyde. L-Aspartate 4-semialdehyde + Orthophosphate + NADP+ <=> 4-Phospho-L-aspartate + NADPH + H+ (R02291, EC 1.2.1.11). Catalysed by aspartate-semialdehyde dehydrogenase: CGC53_01035.
D-Fructose 6-phosphate <=> D-Fructose 1,6-bisphosphate. ATP + D-Fructose 6-phosphate <=> ADP + D-Fructose 1,6-bisphosphate (R00756, EC 2.7.1.11). Catalysed by 6-phosphofructokinase 1: pfkA (CGC53_02480).
Oxaloacetate <=> Phosphoenolpyruvate. ATP + Oxaloacetate <=> ADP + Phosphoenolpyruvate + CO2 (R00341, EC 4.1.1.49). Catalysed by phosphoenolpyruvate carboxykinase (ATP): pckA (CGC53_00955).
(S)-Malate <=> Pyruvate + CO2. (S)-Malate + NADP+ <=> Pyruvate + CO2 + NADPH + H+ (R00216, EC 1.1.1.40). Catalysed by malate dehydrogenase (oxaloacetate-decarboxylating)(NADP+): CGC53_06070.
Sulfate <=> Adenylyl sulfate. ATP + Sulfate <=> Diphosphate + Adenylyl sulfate (R00529, EC 2.7.7.4). Catalysed by sulfate adenylyltransferase subunit 1: CGC53_08810; sulfate adenylyltransferase subunit 2: CGC53_06400.
3'-Phosphoadenylyl sulfate <=> Sulfite. Thioredoxin + 3'-Phosphoadenylyl sulfate <=> Thioredoxin disulfide + Sulfite + Adenosine 3',5'-bisphosphate (R02021, EC 1.8.4.8). Catalysed by phosphoadenosine phosphosulfate reductase: CGC53_03895.
Sulfite <=> Hydrogen sulfide. Hydrogen sulfide + 3 NADP+ + 3 H2O <=> Sulfite + 3 NADPH + 3 H+ (R00858, EC 1.8.1.2). Catalysed by sulfite reductase (NADPH) flavoprotein alpha-component: CGC53_06910.
Nitrite <=> Nitric oxide. Nitric oxide + H2O + Ferricytochrome c <=> Nitrite + Ferrocytochrome c + H+ (R00783, EC 1.7.2.1). Catalysed by nitrite reductase (NO-forming): nirK (CGC53_00800).
Nitrite <=> Nitric oxide. Nitric oxide + H2O + Oxidized azurin <=> Nitrite + Reduced azurin + H+ (R00785, EC 1.7.2.1). Catalysed by nitrite reductase (NO-forming): nirK.
(Z)-But-2-ene-1,2,3-tricarboxylate <=> (2S,3R)-3-Hydroxybutane-1,2,3-tricarboxylate. (2S,3R)-3-Hydroxybutane-1,2,3-tricarboxylate <=> (Z)-But-2-ene-1,2,3-tricarboxylate + H2O (R04425, EC 4.2.1.99). Catalysed by aconitate hydratase A / 2-methylisocitrate dehydratase: CGC53_09605.
Nitric oxide <=> Nitrous oxide. 2 Nitric oxide + 2 Ferrocytochrome c + 2 H+ <=> Nitrous oxide + 2 Ferricytochrome c + H2O (R00294, EC 1.7.2.5). Catalysed by nitric oxide reductase subunit B: CGC53_02050.
Glycolate <=> Glyoxylate. Glycolate + NAD+ <=> Glyoxylate + NADH + H+ (R00717, EC 1.1.1.29). Catalysed by glycerate dehydrogenase: CGC53_09205.
Pyruvate <=> Phosphoenolpyruvate. ATP + Pyruvate <=> ADP + Phosphoenolpyruvate (R00200, EC 2.7.1.40). Catalysed by pyruvate kinase: pyk (CGC53_07310).
Pyruvate <=> Acetyl-CoA. Pyruvate + CoA + NAD+ <=> Acetyl-CoA + CO2 + NADH + H+ (R00209, EC 1.2.1.104). Catalysed by pyruvate dehydrogenase E1 component subunit alpha: pdhA (CGC53_00865); pyruvate dehydrogenase E1 component subunit beta: CGC53_06130; dihydrolipoyl dehydrogenase: lpdA (CGC53_01995), lpdA (CGC53_10930); pyruvate dehydrogenase E2 component (dihydrolipoyllysine-residue acetyltransferase): CGC53_00870.
2-Oxoglutarate <=> Succinyl-CoA. 2-Oxoglutarate + CoA + NAD+ <=> Succinyl-CoA + CO2 + NADH + H+ (R08549, EC 1.2.1.105). Catalysed by 2-oxoglutarate dehydrogenase E1 component: CGC53_02660; dihydrolipoyl dehydrogenase: lpdA; 2-oxoglutarate dehydrogenase E2 component (dihydrolipoamide succinyltransferase): CGC53_02650, CGC53_08620.
L-Glutamate <=> L-Glutamyl-tRNA(Glu). tRNA(Glu) + L-Glutamate + ATP <=> L-Glutamyl-tRNA(Glu) + Diphosphate + AMP (R05578, EC 6.1.1.17). Catalysed by glutamyl-tRNA synthetase: CGC53_01185.
L-Glutamyl-tRNA(Glu) <=> (S)-4-Amino-5-oxopentanoate. L-Glutamyl-tRNA(Glu) + NADPH + H+ <=> (S)-4-Amino-5-oxopentanoate + tRNA(Glu) + NADP+ (R04109, EC 1.2.1.70). Catalysed by glutamyl-tRNA reductase: hemA (CGC53_02995).
(S)-4-Amino-5-oxopentanoate <=> 5-Aminolevulinate. 5-Aminolevulinate <=> (S)-4-Amino-5-oxopentanoate (R02272, EC 5.4.3.8). Catalysed by glutamate-1-semialdehyde 2,1-aminomutase: hemL (CGC53_05675).
5-Aminolevulinate <=> Porphobilinogen. 2 5-Aminolevulinate <=> Porphobilinogen + 2 H2O (R00036, EC 4.2.1.24). Catalysed by porphobilinogen synthase: CGC53_07410.
Hydroxymethylbilane <=> Uroporphyrinogen III. Hydroxymethylbilane <=> Uroporphyrinogen III + H2O (R03165, EC 4.2.1.75). Catalysed by uroporphyrinogen-III synthase: CGC53_06155, CGC53_08015.
Uroporphyrinogen III <=> Precorrin 2. 2 S-Adenosyl-L-methionine + Uroporphyrinogen III <=> 2 S-Adenosyl-L-homocysteine + Precorrin 2 (R03194, EC 2.1.1.107). Catalysed by uroporphyrin-III C-methyltransferase: CGC53_00445.
3-Phospho-D-glycerate <=> 3-Phosphonooxypyruvate. 3-Phospho-D-glycerate + NAD+ <=> 3-Phosphonooxypyruvate + NADH + H+ (R01513, EC 1.1.1.95). Catalysed by D-3-phosphoglycerate dehydrogenase / 2-oxoglutarate reductase: CGC53_02395, CGC53_10500.
D-Glyceraldehyde 3-phosphate <=> 3-Phospho-D-glycerate. D-Glyceraldehyde 3-phosphate + NADP+ + H2O <=> 3-Phospho-D-glycerate + NADPH + H+ (R01058, EC 1.2.1.9). Catalysed by glyceraldehyde-3-phosphate dehydrogenase (NADP+): CGC53_03755.
D-Ribose 5-phosphate <=> 5-Phospho-alpha-D-ribose 1-diphosphate. ATP + D-Ribose 5-phosphate <=> AMP + 5-Phospho-alpha-D-ribose 1-diphosphate (R01049, EC 2.7.6.1). Catalysed by ribose-phosphate pyrophosphokinase: CGC53_01025.
L-Serine <=> O-Acetyl-L-serine. L-Serine + Acetyl-CoA <=> O-Acetyl-L-serine + CoA (R00586, EC 2.3.1.30). Catalysed by serine O-acetyltransferase: CGC53_01180.
Hydrogen sulfide + O-Acetyl-L-serine <=> Acetate + L-Cysteine. O-Acetyl-L-serine + Hydrogen sulfide <=> L-Cysteine + Acetate (R00897, EC 2.5.1.47). Catalysed by cysteine synthase: cysK (CGC53_01175).
L-Serine <=> 5,10-Methylenetetrahydromethanopterin. L-Serine + 5,6,7,8-Tetrahydromethanopterin <=> 5,10-Methylenetetrahydromethanopterin + Glycine + H2O (R09099, EC 2.1.2.1). Catalysed by glycine hydroxymethyltransferase: glyA.
2-Phospho-D-glycerate <=> 3-Phospho-D-glycerate (R01518, EC 5.4.2.11). Catalysed by 2,3-bisphosphoglycerate-dependent phosphoglycerate mutase: gpmA (CGC53_00735).
alpha-D-Glucose 6-phosphate <=> beta-D-Fructose 6-phosphate (R02740, EC 5.3.1.9). Catalysed by glucose-6-phosphate isomerase: CGC53_05970.
L-Aspartate 4-semialdehyde <=> (2S,4S)-4-Hydroxy-2,3,4,5-tetrahydrodipicolinate. L-Aspartate 4-semialdehyde + Pyruvate <=> (2S,4S)-4-Hydroxy-2,3,4,5-tetrahydrodipicolinate + H2O (R10147, EC 4.3.3.7). Catalysed by 4-hydroxy-tetrahydrodipicolinate synthase: CGC53_00880.
5-Hydroxyisourate <=> 5-Hydroxy-2-oxo-4-ureido-2,5-dihydro-1H-imidazole-5-carboxylate. 5-Hydroxyisourate + H2O <=> 5-Hydroxy-2-oxo-4-ureido-2,5-dihydro-1H-imidazole-5-carboxylate (R06601, EC 3.5.2.17). Catalysed by 5-hydroxyisourate hydrolase: uraH (CGC53_02840).
Ammonia <=> L-Glutamine. ATP + L-Glutamate + Ammonia <=> ADP + Orthophosphate + L-Glutamine (R00253, EC 6.3.1.2). Catalysed by glutamine synthetase: CGC53_05690.
3'-Phosphoadenylyl sulfate <=> Adenylyl sulfate. 3'-Phosphoadenylyl sulfate + H2O <=> Adenylyl sulfate + Orthophosphate (R00508, EC 3.1.3.7). Catalysed by bifunctional oligoribonuclease and PAP phosphatase NrnA: CGC53_00505.
Thiosulfate <=> Sulfite. Thiosulfate + Cyanide ion <=> Sulfite + Thiocyanate (R01931, EC 2.8.1.1). Catalysed by thiosulfate sulfurtransferase: CGC53_08935.
UDP-glucose <=> UDP-glucuronate. UDP-glucose + H2O + 2 NAD+ <=> UDP-glucuronate + 2 NADH + 2 H+ (R00286, EC 1.1.1.22). Catalysed by UDPglucose 6-dehydrogenase: CGC53_06310.
(R)-Lactate <=> Pyruvate. (R)-Lactate + NAD+ <=> Pyruvate + NADH + H+ (R00704, EC 1.1.1.28). Catalysed by D-lactate dehydrogenase (quinone): CGC53_02115.
D-Fructose 1-phosphate <=> Glycerone phosphate. D-Fructose 1-phosphate <=> Glycerone phosphate + D-Glyceraldehyde (R02568, EC 4.1.2.13). Catalysed by fructose-bisphosphate aldolase, class I: CGC53_06720; fructose-bisphosphate aldolase, class II: CGC53_00585.
alpha-D-Glucose <=> beta-D-Glucose (R01602, EC 5.1.3.3). Catalysed by aldose 1-epimerase: CGC53_00525, CGC53_02605.
D-Glucose 1-phosphate <=> alpha-D-Glucose 6-phosphate (R00959, EC 5.4.2.2). Catalysed by phosphoglucomutase: CGC53_09540.
Pyridoxamine <=> Pyridoxal. Pyridoxamine + H2O + Oxygen <=> Pyridoxal + Ammonia + Hydrogen peroxide (R01710, EC 1.4.3.5). Catalysed by pyridoxamine 5'-phosphate oxidase: pdxH (CGC53_07685).
Pyridoxine <=> Pyridoxal. Pyridoxine + Oxygen <=> Pyridoxal + Hydrogen peroxide (R01711, EC 1.4.3.5). Catalysed by pyridoxamine 5'-phosphate oxidase: pdxH.
L-Homoserine <=> L-Aspartate 4-semialdehyde. L-Homoserine + NAD+ <=> L-Aspartate 4-semialdehyde + NADH + H+ (R01773, EC 1.1.1.3). Catalysed by bifunctional aspartokinase / homoserine dehydrogenase 1: CGC53_03620.
L-Homoserine <=> L-Aspartate 4-semialdehyde. L-Homoserine + NADP+ <=> L-Aspartate 4-semialdehyde + NADPH + H+ (R01775, EC 1.1.1.3). Catalysed by bifunctional aspartokinase / homoserine dehydrogenase 1: CGC53_03620.
L-Homoserine <=> O-Succinyl-L-homoserine. Succinyl-CoA + L-Homoserine <=> CoA + O-Succinyl-L-homoserine (R01777, EC 2.3.1.46). Catalysed by homoserine O-acetyltransferase/O-succinyltransferase: CGC53_03625.
LL-2,6-Diaminoheptanedioate <=> meso-2,6-Diaminoheptanedioate (R02735, EC 5.1.1.7). Catalysed by diaminopimelate epimerase: CGC53_02535.
meso-2,6-Diaminoheptanedioate <=> L-Lysine. meso-2,6-Diaminoheptanedioate <=> L-Lysine + CO2 (R00451, EC 4.1.1.20). Catalysed by diaminopimelate decarboxylase: lysA (CGC53_02310).
D-Allose 6-phosphate <=> D-Allulose 6-phosphate (R09030, EC 5.3.1.6). Catalysed by ribose 5-phosphate isomerase B: rpiB.
O-Phospho-L-serine <=> 3-Phosphonooxypyruvate. O-Phospho-L-serine + 2-Oxoglutarate <=> 3-Phosphonooxypyruvate + L-Glutamate (R04173, EC 2.6.1.52). Catalysed by phosphoserine aminotransferase: CGC53_09210.
2,3,4,5-Tetrahydrodipicolinate <=> (2S,4S)-4-Hydroxy-2,3,4,5-tetrahydrodipicolinate. 2,3,4,5-Tetrahydrodipicolinate + NAD+ + H2O <=> (2S,4S)-4-Hydroxy-2,3,4,5-tetrahydrodipicolinate + NADH + H+ (R04198, EC 1.17.1.8). Catalysed by 4-hydroxy-tetrahydrodipicolinate reductase: dapB (CGC53_10215).
2,3,4,5-Tetrahydrodipicolinate <=> (2S,4S)-4-Hydroxy-2,3,4,5-tetrahydrodipicolinate. 2,3,4,5-Tetrahydrodipicolinate + NADP+ + H2O <=> (2S,4S)-4-Hydroxy-2,3,4,5-tetrahydrodipicolinate + NADPH + H+ (R04199, EC 1.17.1.8). Catalysed by 4-hydroxy-tetrahydrodipicolinate reductase: dapB.
2,3,4,5-Tetrahydrodipicolinate <=> N-Succinyl-2-L-amino-6-oxoheptanedioate. Succinyl-CoA + 2,3,4,5-Tetrahydrodipicolinate + H2O <=> CoA + N-Succinyl-2-L-amino-6-oxoheptanedioate (R04365, EC 2.3.1.117). Catalysed by 2,3,4,5-tetrahydropyridine-2,6-dicarboxylate N-succinyltransferase: CGC53_03670.
N-Succinyl-LL-2,6-diaminoheptanedioate <=> N-Succinyl-2-L-amino-6-oxoheptanedioate. N-Succinyl-LL-2,6-diaminoheptanedioate + 2-Oxoglutarate <=> N-Succinyl-2-L-amino-6-oxoheptanedioate + L-Glutamate (R04475, EC 2.6.1.17). Catalysed by acetylornithine/N-succinyldiaminopimelate aminotransferase: CGC53_03185.

[Other genes on the map]
CGC53_10385: ferredoxin [K04755]

[Modules complete in this genome]
Pentose phosphate pathway, non-oxidative phase, fructose-6P => ribose-5P (M00007)
Phosphate acetyltransferase-acetate kinase pathway, acetyl-CoA => acetate (M00579)

[Related pathways]
Glycolysis / Gluconeogenesis; Citrate cycle (TCA cycle); Pentose phosphate pathway; Fructose and mannose metabolism; Purine metabolism; Glycine, serine and threonine metabolism; Lysine biosynthesis; Lysine degradation; Phenylalanine metabolism; Pyruvate metabolism; Glyoxylate and dicarboxylate metabolism; Methane metabolism; Carbon fixation by Calvin cycle; Other carbon fixation pathways; Vitamin B6 metabolism; Nicotinate and nicotinamide metabolism; Nitrogen metabolism; Sulfur metabolism
